One subsystem of iIT341_mseed (MGXlab/DNNGIOR), a genome-scale metabolic model of Helicobacter pylori 26695: 5 reactions and 4 genes.
The model file names no subsystems; reactions are grouped by the subsystem or pathway that their identifiers have in BiGG, VMH, KEGG or MetaCyc, so a group may be only a fragment of its pathway.

reaction | equation | compartment | EC | gene rule | PMID
Dihydrofolate synthase | ATP + Dihydropteroate + L-Glutamate -> ADP + 7,8-Dihydrofolate + H+ + Phosphate | cytosol | 6.3.2.12, 6.3.2.17 | HP1545 | -
Dihydroneopterin triphosphate pyrophosphatase | 2-Amino-4-hydroxy-6-(erythro-1,2,3-trihydroxypropyl)dihydropteridine triphosphate + H2O -> Dihydroneopterin monophosphate + H+ + Diphosphate | cytosol | 3.6.1.67 | HP1228 | -
Dihydroneopterin monophosphate dephosphorylase | Dihydroneopterin monophosphate + H2O -> Dihydroneopterin + Phosphate | cytosol | 3.6.1.- | HP1228 | -
PABB | Chorismate + Ammonium -> 4-amino-4-deoxychorismate + H2O | cytosol | 2.6.1.85 | HP0293 | -
4-aminobenzoate synthase | 4-amino-4-deoxychorismate -> 4-Aminobenzoate + H+ + Pyruvate | cytosol | 4.1.3.38 | HP0587 | -

Subsystem: Folate biosynthesis